v4.1.2 (Halion1/dFBA-Y.lipo): Reactions with no subsystem (part 4 of 4)
Organism: Yarrowia lipolytica
668 reactions and 183 genes.

506. 2-enoyl-CoA hydratase (3-hydroxyhexanoyl-CoA), EC 1.1.1.n12, 4.2.1.119
   H2O + trans-hex-2-enoyl-CoA -> (R)-3-hydroxyhexanoyl-CoA  (peroxisome)
   Genes: YALI0E15378g
   Evidence: PMID 12697341
   Note: Reaction included due to bidirectional BLAST with S. cerevisiae gene, added by getModelFromHomology

507. 3-hydroxyacyl-CoA dehydrogenase (3-oxohexanoyl-CoA), EC 1.1.1.n12, 4.2.1.119
   NAD + (R)-3-hydroxyhexanoyl-CoA -> H+ + 3-oxohexanoyl-CoA + NADH  (peroxisome)
   Genes: YALI0E15378g
   Evidence: PMID 12697341
   Note: Reaction included due to bidirectional BLAST with S. cerevisiae gene, added by getModelFromHomology

508. 2-enoyl-CoA hydratase (3-hydroxyoctanoyl-CoA), EC 1.1.1.n12, 4.2.1.119
   H2O + trans-oct-2-enoyl-CoA -> (R)-3-hydroxyoctanoyl-CoA  (peroxisome)
   Genes: YALI0E15378g
   Evidence: PMID 12697341
   Note: Reaction included due to bidirectional BLAST with S. cerevisiae gene, added by getModelFromHomology

509. 3-hydroxyacyl-CoA dehydrogenase (3-oxooctanoyl-CoA), EC 1.1.1.n12, 4.2.1.119
   NAD + (R)-3-hydroxyoctanoyl-CoA -> H+ + 3-oxooctanoyl-CoA + NADH  (peroxisome)
   Genes: YALI0E15378g
   Evidence: PMID 12697341
   Note: Reaction included due to bidirectional BLAST with S. cerevisiae gene, added by getModelFromHomology

510. 2-enoyl-CoA hydratase (3-hydroxyicosanoyl-CoA), EC 1.1.1.n12, 4.2.1.119
   H2O + trans-icos-2-enoyl-CoA -> (R)-3-hydroxyicosanoyl-CoA  (peroxisome)
   Genes: YALI0E15378g
   Evidence: PMID 12697341
   Note: Reaction included due to bidirectional BLAST with S. cerevisiae gene, added by getModelFromHomology

511. 3-hydroxyacyl-CoA dehydrogenase (3-oxoicosanoyl-CoA), EC 1.1.1.n12, 4.2.1.119
   NAD + (R)-3-hydroxyicosanoyl-CoA -> H+ + 3-oxoicosanoyl-CoA + NADH  (peroxisome)
   Genes: YALI0E15378g
   Evidence: PMID 12697341
   Note: Reaction included due to bidirectional BLAST with S. cerevisiae gene, added by getModelFromHomology

512. 2-enoyl-CoA hydratase (3-hydroxydocosanoyl-CoA), EC 1.1.1.n12, 4.2.1.119
   H2O + trans-docos-2-enoyl-CoA -> (R)-3-hydroxydocosanoyl-CoA  (peroxisome)
   Genes: YALI0E15378g
   Evidence: PMID 12697341
   Note: Reaction included due to bidirectional BLAST with S. cerevisiae gene, added by getModelFromHomology

513. 3-hydroxyacyl-CoA dehydrogenase (3-oxodocosanoyl-CoA), EC 1.1.1.n12, 4.2.1.119
   NAD + (R)-3-hydroxydocosanoyl-CoA -> H+ + 3-oxodocosanoyl-CoA + NADH  (peroxisome)
   Genes: YALI0E15378g
   Evidence: PMID 12697341
   Note: Reaction included due to bidirectional BLAST with S. cerevisiae gene, added by getModelFromHomology

514. 2-enoyl-CoA hydratase (3-hydroxytetracosanoyl-CoA), EC 1.1.1.n12, 4.2.1.119
   H2O + trans-tetracos-2-enoyl-CoA -> (R)-3-hydroxytetracosanoyl-CoA  (peroxisome)
   Genes: YALI0E15378g
   Evidence: PMID 12697341
   Note: Reaction included due to bidirectional BLAST with S. cerevisiae gene, added by getModelFromHomology

515. 3-hydroxyacyl-CoA dehydrogenase (3-oxotetracosanoyl-CoA), EC 1.1.1.n12, 4.2.1.119
   NAD + (R)-3-hydroxytetracosanoyl-CoA -> H+ + 3-oxotetracosanoyl-CoA + NADH  (peroxisome)
   Genes: YALI0E15378g
   Evidence: PMID 12697341
   Note: Reaction included due to bidirectional BLAST with S. cerevisiae gene, added by getModelFromHomology

516. 2-enoyl-CoA hydratase (3-hydroxy-cis-hexadec-9-enoyl-CoA), EC 1.1.1.n12, 4.2.1.119
   H2O + trans-2,cis-9-hexadecadienoyl-CoA -> (R)-3-hydroxy-cis-hexadec-9-enoyl-CoA  (peroxisome)
   Genes: YALI0E15378g
   Evidence: PMID 12697341
   Note: Reaction included due to bidirectional BLAST with S. cerevisiae gene, added by getModelFromHomology

517. 3-hydroxyacyl-CoA dehydrogenase (3-oxo-cis-hexadec-9-enoyl-CoA), EC 1.1.1.n12, 4.2.1.119
   NAD + (R)-3-hydroxy-cis-hexadec-9-enoyl-CoA -> H+ + 3-oxo-cis-hexadec-9-enoyl-CoA + NADH  (peroxisome)
   Genes: YALI0E15378g
   Evidence: PMID 12697341
   Note: Reaction included due to bidirectional BLAST with S. cerevisiae gene, added by getModelFromHomology

518. 2-enoyl-CoA hydratase (3-hydroxy-cis-tetradec-7-enoyl-CoA), EC 1.1.1.n12, 4.2.1.119
   H2O + trans-2,cis-7-tetradecadienoyl-CoA -> (R)-3-hydroxy-cis-tetradec-7-enoyl-CoA  (peroxisome)
   Genes: YALI0E15378g
   Evidence: PMID 12697341
   Note: Reaction included due to bidirectional BLAST with S. cerevisiae gene, added by getModelFromHomology

519. 3-hydroxyacyl-CoA dehydrogenase (3-oxo-cis-tetradec-7-enoyl-CoA), EC 1.1.1.n12, 4.2.1.119
   NAD + (R)-3-hydroxy-cis-tetradec-7-enoyl-CoA -> H+ + 3-oxo-cis-tetradec-7-enoyl-CoA + NADH  (peroxisome)
   Genes: YALI0E15378g
   Evidence: PMID 12697341
   Note: Reaction included due to bidirectional BLAST with S. cerevisiae gene, added by getModelFromHomology

520. 2-enoyl-CoA hydratase (3-hydroxy-cis-dodec-5-enoyl-CoA), EC 1.1.1.n12, 4.2.1.119
   H2O + trans-2,cis-5-dodecadienoyl-CoA -> (R)-3-hydroxy-cis-dodec-5-enoyl-CoA  (peroxisome)
   Genes: YALI0E15378g
   Evidence: PMID 12697341
   Note: Reaction included due to bidirectional BLAST with S. cerevisiae gene, added by getModelFromHomology

521. 3-hydroxyacyl-CoA dehydrogenase (3-oxo-cis-dodec-5-enoyl-CoA), EC 1.1.1.n12, 4.2.1.119
   NAD + (R)-3-hydroxy-cis-dodec-5-enoyl-CoA -> H+ + 3-oxo-cis-dodec-5-enoyl-CoA + NADH  (peroxisome)
   Genes: YALI0E15378g
   Evidence: PMID 12697341
   Note: Reaction included due to bidirectional BLAST with S. cerevisiae gene, added by getModelFromHomology

522. 2-enoyl-CoA hydratase (3-hydroxy-cis-octadec-9-enoyl-CoA), EC 1.1.1.n12, 4.2.1.119
   H2O + trans-2,cis-9-octadecadienoyl-CoA -> (R)-3-hydroxy-cis-octadec-9-enoyl-CoA  (peroxisome)
   Genes: YALI0E15378g
   Evidence: PMID 12697341
   Note: Reaction included due to bidirectional BLAST with S. cerevisiae gene, added by getModelFromHomology

523. 3-hydroxyacyl-CoA dehydrogenase (3-oxo-cis-octadec-9-enoyl-CoA), EC 1.1.1.n12, 4.2.1.119
   NAD + (R)-3-hydroxy-cis-octadec-9-enoyl-CoA -> H+ + 3-oxo-cis-octadec-9-enoyl-CoA + NADH  (peroxisome)
   Genes: YALI0E15378g
   Evidence: PMID 12697341
   Note: Reaction included due to bidirectional BLAST with S. cerevisiae gene, added by getModelFromHomology

524. 2-enoyl-CoA hydratase (3-hydroxy-cis-hexadec-7-enoyl-CoA), EC 1.1.1.n12, 4.2.1.119
   H2O + trans-2,cis-7-hexadecadienoyl-CoA -> (R)-3-hydroxy-cis-hexadec-7-enoyl-CoA  (peroxisome)
   Genes: YALI0E15378g
   Evidence: PMID 12697341
   Note: Reaction included due to bidirectional BLAST with S. cerevisiae gene, added by getModelFromHomology

525. 3-hydroxyacyl-CoA dehydrogenase (3-oxo-cis-hexadec-7-enoyl-CoA), EC 1.1.1.n12, 4.2.1.119
   NAD + (R)-3-hydroxy-cis-hexadec-7-enoyl-CoA -> H+ + 3-oxo-cis-hexadec-7-enoyl-CoA + NADH  (peroxisome)
   Genes: YALI0E15378g
   Evidence: PMID 12697341
   Note: Reaction included due to bidirectional BLAST with S. cerevisiae gene, added by getModelFromHomology

526. 2-enoyl-CoA hydratase (3-hydroxy-cis-tetradec-5-enoyl-CoA), EC 1.1.1.n12, 4.2.1.119
   H2O + trans-2,cis-5-tetradecadienoyl-CoA -> (R)-3-hydroxy-cis-tetradec-5-enoyl-CoA  (peroxisome)
   Genes: YALI0E15378g
   Evidence: PMID 12697341
   Note: Reaction included due to bidirectional BLAST with S. cerevisiae gene, added by getModelFromHomology

527. 3-hydroxyacyl-CoA dehydrogenase (3-oxo-cis-tetradec-5-enoyl-CoA), EC 1.1.1.n12, 4.2.1.119
   NAD + (R)-3-hydroxy-cis-tetradec-5-enoyl-CoA -> H+ + 3-oxo-cis-tetradec-5-enoyl-CoA + NADH  (peroxisome)
   Genes: YALI0E15378g
   Evidence: PMID 12697341
   Note: Reaction included due to bidirectional BLAST with S. cerevisiae gene, added by getModelFromHomology

528. malonyl-CoA transport, cytoplasm-ER membrane
   malonyl-CoA [cytoplasm] <-> malonyl-CoA [endoplasmic reticulum membrane]
   Note: Modeling reaction required for intercellular transport, gene unknown

529. lauroyl-CoA transport, cytoplasm-ER membrane
   lauroyl-CoA [cytoplasm] <-> lauroyl-CoA [endoplasmic reticulum membrane]
   Note: Modeling reaction required for intercellular transport, gene unknown

530. myristoyl-CoA transport, cytoplasm-ER membrane
   myristoyl-CoA [cytoplasm] <-> myristoyl-CoA [endoplasmic reticulum membrane]
   Note: Modeling reaction required for intercellular transport, gene unknown

531. palmitoyl-CoA transport, cytoplasm-ER membrane
   palmitoyl-CoA [cytoplasm] <-> palmitoyl-CoA [endoplasmic reticulum membrane]
   Note: Modeling reaction required for intercellular transport, gene unknown

532. palmitoleoyl-CoA transport, cytoplasm-ER membrane
   palmitoleoyl-CoA [cytoplasm] <-> palmitoleoyl-CoA [endoplasmic reticulum membrane]
   Note: Modeling reaction required for intercellular transport, gene unknown

533. stearoyl-CoA transport, cytoplasm-ER membrane
   stearoyl-CoA [cytoplasm] <-> stearoyl-CoA [endoplasmic reticulum membrane]
   Note: Modeling reaction required for intercellular transport, gene unknown

534. oleoyl-CoA transport, cytoplasm-ER membrane
   oleoyl-CoA [cytoplasm] <-> oleoyl-CoA [endoplasmic reticulum membrane]
   Note: Modeling reaction required for intercellular transport, gene unknown

535. H+ transport, cytoplasm-ER membrane
   H+ [cytoplasm] <-> H+ [endoplasmic reticulum membrane]
   Note: Modeling reaction required for intercellular transport, gene unknown

536. H2O transport, cytoplasm-ER membrane
   H2O [cytoplasm] <-> H2O [endoplasmic reticulum membrane]
   Note: Modeling reaction required for intercellular transport, gene unknown

537. CO2 transport, cytoplasm-ER membrane
   carbon dioxide [cytoplasm] <-> carbon dioxide [endoplasmic reticulum membrane]
   Note: Modeling reaction required for intercellular transport, gene unknown

538. coenzyme A transport, cytoplasm-ER membrane
   coenzyme A [cytoplasm] <-> coenzyme A [endoplasmic reticulum membrane]
   Note: Modeling reaction required for intercellular transport, gene unknown

539. NADPH transport, cytoplasm-ER membrane
   NADPH [cytoplasm] <-> NADPH [endoplasmic reticulum membrane]
   Note: Modeling reaction required for intercellular transport, gene unknown

540. NADP(+) transport, cytoplasm-ER membrane
   NADP(+) [cytoplasm] <-> NADP(+) [endoplasmic reticulum membrane]
   Note: Modeling reaction required for intercellular transport, gene unknown

541. O2 transport, cytoplasm-ER membrane
   oxygen [cytoplasm] <-> oxygen [endoplasmic reticulum membrane]
   Note: Modeling reaction required for intercellular transport, gene unknown

542. NADH transport, cytoplasm-ER membrane
   NADH [cytoplasm] <-> NADH [endoplasmic reticulum membrane]
   Note: Modeling reaction required for intercellular transport, gene unknown

543. NAD transport, cytoplasm-ER membrane
   NAD [cytoplasm] <-> NAD [endoplasmic reticulum membrane]
   Note: Modeling reaction required for intercellular transport, gene unknown

544. glycerol 3-phosphate transport, cytoplasm-ER membrane
   glycerol 3-phosphate [cytoplasm] <-> glycerol 3-phosphate [endoplasmic reticulum membrane]
   Note: Modeling reaction required for intercellular transport, gene unknown

545. diphosphate transport, cytoplasm-ER membrane
   diphosphate [cytoplasm] <-> diphosphate [endoplasmic reticulum membrane]
   Note: Modeling reaction required for intercellular transport, gene unknown

546. phosphate transport, cytoplasm-ER membrane
   phosphate [cytoplasm] <-> phosphate [endoplasmic reticulum membrane]
   Note: Modeling reaction required for intercellular transport, gene unknown

547. CTP transport, cytoplasm-ER membrane
   CTP [cytoplasm] <-> CTP [endoplasmic reticulum membrane]
   Note: Modeling reaction required for intercellular transport, gene unknown

548. CMP transport, cytoplasm-ER membrane
   CMP [cytoplasm] <-> CMP [endoplasmic reticulum membrane]
   Note: Modeling reaction required for intercellular transport, gene unknown

549. CDP-ethanolamine transport, cytoplasm-ER membrane
   CDP-ethanolamine [cytoplasm] <-> CDP-ethanolamine [endoplasmic reticulum membrane]
   Note: Modeling reaction required for intercellular transport, gene unknown

550. CDP-choline transport, cytoplasm-ER membrane
   CDP-choline [cytoplasm] <-> CDP-choline [endoplasmic reticulum membrane]
   Note: Modeling reaction required for intercellular transport, gene unknown

551. ATP transport, cytoplasm-ER membrane
   ATP [cytoplasm] <-> ATP [endoplasmic reticulum membrane]
   Note: Modeling reaction required for intercellular transport, gene unknown

552. AMP transport, cytoplasm-ER membrane
   AMP [cytoplasm] <-> AMP [endoplasmic reticulum membrane]
   Note: Modeling reaction required for intercellular transport, gene unknown

553. lauroyl-CoA transport, cytoplasm-lipid particle
   lauroyl-CoA [cytoplasm] <-> lauroyl-CoA [lipid particle]
   Note: Modeling reaction required for intercellular transport, gene unknown

554. myristoyl-CoA transport, cytoplasm-lipid particle
   myristoyl-CoA [cytoplasm] <-> myristoyl-CoA [lipid particle]
   Note: Modeling reaction required for intercellular transport, gene unknown

555. palmitoyl-CoA transport, cytoplasm-lipid particle
   palmitoyl-CoA [cytoplasm] <-> palmitoyl-CoA [lipid particle]
   Note: Modeling reaction required for intercellular transport, gene unknown

556. palmitoleoyl-CoA transport, cytoplasm-lipid particle
   palmitoleoyl-CoA [cytoplasm] <-> palmitoleoyl-CoA [lipid particle]
   Note: Modeling reaction required for intercellular transport, gene unknown

557. stearoyl-CoA transport, cytoplasm-lipid particle
   stearoyl-CoA [cytoplasm] <-> stearoyl-CoA [lipid particle]
   Note: Modeling reaction required for intercellular transport, gene unknown

558. oleoyl-CoA transport, cytoplasm-lipid particle
   oleoyl-CoA [cytoplasm] <-> oleoyl-CoA [lipid particle]
   Note: Modeling reaction required for intercellular transport, gene unknown

559. glycerol 3-phosphate transport, cytoplasm-lipid particle
   glycerol 3-phosphate [cytoplasm] <-> glycerol 3-phosphate [lipid particle]
   Note: Modeling reaction required for intercellular transport, gene unknown

560. NADPH transport, cytoplasm-lipid particle
   NADPH [cytoplasm] <-> NADPH [lipid particle]
   Note: Modeling reaction required for intercellular transport, gene unknown

561. NADP(+) transport, cytoplasm-lipid particle
   NADP(+) [cytoplasm] <-> NADP(+) [lipid particle]
   Note: Modeling reaction required for intercellular transport, gene unknown

562. ATP transport, cytoplasm-lipid particle
   ATP [cytoplasm] <-> ATP [lipid particle]
   Note: Modeling reaction required for intercellular transport, gene unknown

563. AMP transport, cytoplasm-lipid particle
   AMP [cytoplasm] <-> AMP [lipid particle]
   Note: Modeling reaction required for intercellular transport, gene unknown

564. diphosphate transport, cytoplasm-lipid particle
   diphosphate [cytoplasm] <-> diphosphate [lipid particle]
   Note: Modeling reaction required for intercellular transport, gene unknown

565. H2O transport, cytoplasm-lipid particle
   H2O [cytoplasm] <-> H2O [lipid particle]
   Note: Modeling reaction required for intercellular transport, gene unknown

566. glycerol transport, lipid particle-cytoplasm
   glycerol [lipid particle] <-> glycerol [cytoplasm]
   Note: Modeling reaction required for intercellular transport, gene unknown

567. glycerol transport via channel
   glycerol [cytoplasm] -> glycerol [extracellular]
   Genes: YALI0E05665g or YALI0F00462g
   Note: Reaction included due to orthology with S. cerevisiae gene, added by getModelFromHomology

568. glycerol transport
   glycerol [extracellular] + H+ [extracellular] -> glycerol [cytoplasm] + H+ [cytoplasm]
   Genes: YALI0E30283g
   Evidence: PMID 15703210, 21623372
   Note: Reaction included due to orthology and bidirectional BLAST with S. cerevisiae gene, added by getModelFromHomology

569. glycerol transport, mm - cy
   glycerol [mitochondrial membrane] <-> glycerol [cytoplasm]
   Note: Added via addRxnsGenesMets()

570. ATP transport, cytoplasm-cell envelope
   ATP [cytoplasm] <-> ATP [cell envelope]
   Note: Modeling reaction required for intercellular transport, gene unknown

571. ADP transport, cytoplasm-cell envelope
   ADP [cytoplasm] <-> ADP [cell envelope]
   Note: Modeling reaction required for intercellular transport, gene unknown

572. H+ transport, cytoplasm-cell envelope
   H+ [cytoplasm] <-> H+ [cell envelope]
   Note: Modeling reaction required for intercellular transport, gene unknown

573. H2O transport, cytoplasm-cell envelope
   H2O [cytoplasm] <-> H2O [cell envelope]
   Note: Modeling reaction required for intercellular transport, gene unknown

574. phosphate transport, cytoplasm-cell envelope
   phosphate [cytoplasm] <-> phosphate [cell envelope]
   Note: Modeling reaction required for intercellular transport, gene unknown

575. icosanoyl-CoA transport, cell envelope-cytoplasm
   icosanoyl-CoA [cell envelope] <-> icosanoyl-CoA [cytoplasm]
   Note: Modeling reaction required for intercellular transport, gene unknown

576. icosanoyl-CoA transport, cytoplasm-ER membrane
   icosanoyl-CoA [cytoplasm] <-> icosanoyl-CoA [endoplasmic reticulum membrane]
   Note: Modeling reaction required for intercellular transport, gene unknown

577. tetracosanoyl-CoA transport, cell envelope-cytoplasm
   tetracosanoyl-CoA [cell envelope] <-> tetracosanoyl-CoA [cytoplasm]
   Note: Modeling reaction required for intercellular transport, gene unknown

578. tetracosanoyl-CoA transport
   tetracosanoyl-CoA [cytoplasm] <-> tetracosanoyl-CoA [endoplasmic reticulum]
   Note: Modeling reaction required for intercellular transport, gene unknown

579. tetracosanoyl-CoA transport, cytoplasm-ER membrane
   tetracosanoyl-CoA [cytoplasm] <-> tetracosanoyl-CoA [endoplasmic reticulum membrane]
   Note: Modeling reaction required for intercellular transport, gene unknown

580. fatty-acid--CoA ligase (lignoceric acid), ER membrane
   coenzyme A + ATP + lignoceric acid <-> tetracosanoyl-CoA + AMP + diphosphate  (endoplasmic reticulum membrane)
   Genes: YALI0E16016g
   Evidence: PMID 22345606
   Note: Reaction included due to orthology and bidirectional BLAST with S. cerevisiae gene, added by getModelFromHomology

581. tetracosanoyl-CoA transport, lipid particle-cytoplasm
   tetracosanoyl-CoA [lipid particle] <-> tetracosanoyl-CoA [cytoplasm]
   Note: Modeling reaction required for intercellular transport, gene unknown

582. hexacosanoyl-CoA transport, cell envelope-cytoplasm
   hexacosanoyl-CoA [cell envelope] <-> hexacosanoyl-CoA [cytoplasm]
   Note: Modeling reaction required for intercellular transport, gene unknown

583. hexacosanoyl-CoA transport
   hexacosanoyl-CoA [cytoplasm] <-> hexacosanoyl-CoA [endoplasmic reticulum]
   Note: Modeling reaction required for intercellular transport, gene unknown

584. hexacosanoyl-CoA transport, cytoplasm-ER membrane
   hexacosanoyl-CoA [cytoplasm] <-> hexacosanoyl-CoA [endoplasmic reticulum membrane]
   Note: Modeling reaction required for intercellular transport, gene unknown

585. fatty-acid--CoA ligase (cerotic acid), ER membrane
   coenzyme A + ATP + cerotic acid <-> hexacosanoyl-CoA + AMP + diphosphate  (endoplasmic reticulum membrane)
   Genes: YALI0E16016g
   Evidence: PMID 22345606
   Note: Reaction included due to orthology and bidirectional BLAST with S. cerevisiae gene, added by getModelFromHomology

586. hexacosanoyl-CoA transport, lipid particle-cytoplasm
   hexacosanoyl-CoA [lipid particle] <-> hexacosanoyl-CoA [cytoplasm]
   Note: Modeling reaction required for intercellular transport, gene unknown

587. H2O transport, cytoplasm-vacuolar membrane
   H2O [cytoplasm] <-> H2O [vacuolar membrane]
   Note: Modeling reaction required for intercellular transport, gene unknown

588. phosphate transport, cytoplasm-vacuolar membrane
   phosphate [cytoplasm] <-> phosphate [vacuolar membrane]
   Note: Modeling reaction required for intercellular transport, gene unknown

589. H+ transport, cytoplasm-vacuolar membrane
   H+ [cytoplasm] <-> H+ [vacuolar membrane]
   Note: Modeling reaction required for intercellular transport, gene unknown

590. ATP transport, cytoplasm-vacuolar membrane
   ATP [cytoplasm] <-> ATP [vacuolar membrane]
   Note: Modeling reaction required for intercellular transport, gene unknown

591. ADP transport, cytoplasm-vacuolar membrane
   ADP [cytoplasm] <-> ADP [vacuolar membrane]
   Note: Modeling reaction required for intercellular transport, gene unknown

592. carbon dioxide transport, cytoplasm-vacuolar membrane
   carbon dioxide [cytoplasm] <-> carbon dioxide [vacuolar membrane]
   Note: Modeling reaction required for intercellular transport, gene unknown

593. H2O transport, cytoplasm-Golgi membrane
   H2O [cytoplasm] <-> H2O [Golgi membrane]
   Note: Modeling reaction required for intercellular transport, gene unknown

594. phosphate transport, cytoplasm-Golgi membrane
   phosphate [cytoplasm] <-> phosphate [Golgi membrane]
   Note: Modeling reaction required for intercellular transport, gene unknown

595. H+ transport, cytoplasm-Golgi membrane
   H+ [cytoplasm] <-> H+ [Golgi membrane]
   Note: Modeling reaction required for intercellular transport, gene unknown

596. carbon dioxide transport, cytoplasm-Golgi membrane
   carbon dioxide [cytoplasm] <-> carbon dioxide [Golgi membrane]
   Note: Modeling reaction required for intercellular transport, gene unknown

597. ATP transport, cytoplasm-Golgi membrane
   ATP [cytoplasm] <-> ATP [Golgi membrane]
   Note: Modeling reaction required for intercellular transport, gene unknown

598. ADP transport, cytoplasm-Golgi membrane
   ADP [cytoplasm] <-> ADP [Golgi membrane]
   Note: Modeling reaction required for intercellular transport, gene unknown

599. H2O transport, cytoplasm-mitochondrial membrane
   H2O [cytoplasm] <-> H2O [mitochondrial membrane]
   Note: Modeling reaction required for intercellular transport, gene unknown

600. carbon dioxide transport, cytoplasm-mitochondrial membrane
   carbon dioxide [cytoplasm] <-> carbon dioxide [mitochondrial membrane]
   Note: Modeling reaction required for intercellular transport, gene unknown

601. palmitoleoyl-CoA transport, cytoplasm-mitochondrial membrane
   palmitoleoyl-CoA [cytoplasm] <-> palmitoleoyl-CoA [mitochondrial membrane]
   Note: Modeling reaction required for intercellular transport, gene unknown

602. oleoyl-CoA transport, cytoplasm-mitochondrial membrane
   oleoyl-CoA [cytoplasm] <-> oleoyl-CoA [mitochondrial membrane]
   Note: Modeling reaction required for intercellular transport, gene unknown

603. coenzyme A transport, mitochondrial membrane-cytoplasm
   coenzyme A [mitochondrial membrane] <-> coenzyme A [cytoplasm]
   Note: Modeling reaction required for intercellular transport, gene unknown

604. ergosteryl palmitoleate transport, ER membrane-lipid particle
   ergosteryl palmitoleate [endoplasmic reticulum membrane] <-> ergosteryl palmitoleate [lipid particle]
   Note: Modeling reaction required for intercellular transport, gene unknown

605. ergosteryl oleate transport, ER membrane-lipid particle
   ergosteryl oleate [endoplasmic reticulum membrane] <-> ergosteryl oleate [lipid particle]
   Note: Modeling reaction required for intercellular transport, gene unknown

606. episteryl palmitoleate transport, ER membrane-lipid particle
   episteryl palmitoleate [endoplasmic reticulum membrane] <-> episteryl palmitoleate [lipid particle]
   Note: Modeling reaction required for intercellular transport, gene unknown

607. episteryl ester hydrolase (16:1), lipid particle, EC 3.1.1.13
   H2O + episteryl palmitoleate -> H+ + palmitoleate + episterol  (lipid particle)
   Genes: YALI0E00528g or YALI0E32035g
   Evidence: PMID 16835446
   Note: Reaction included due to orthology and bidirectional BLAST with S. cerevisiae gene, added by getModelFromHomology

608. episteryl oleate transport, ER membrane-lipid particle
   episteryl oleate [endoplasmic reticulum membrane] <-> episteryl oleate [lipid particle]
   Note: Modeling reaction required for intercellular transport, gene unknown

609. episteryl ester hydrolase (18:1), lipid particle, EC 3.1.1.13
   H2O + episteryl oleate -> H+ + oleate + episterol  (lipid particle)
   Genes: YALI0E00528g or YALI0E32035g
   Evidence: PMID 16835446
   Note: Reaction included due to orthology and bidirectional BLAST with S. cerevisiae gene, added by getModelFromHomology

610. fecosteryl palmitoleate transport, ER membrane-lipid particle
   fecosteryl palmitoleate [endoplasmic reticulum membrane] <-> fecosteryl palmitoleate [lipid particle]
   Note: Modeling reaction required for intercellular transport, gene unknown

611. fecosteryl ester hydrolase (16:1), lipid particle, EC 3.1.1.13
   H2O + fecosteryl palmitoleate -> fecosterol + H+ + palmitoleate  (lipid particle)
   Genes: YALI0E00528g or YALI0E32035g
   Evidence: PMID 16835446
   Note: Reaction included due to orthology and bidirectional BLAST with S. cerevisiae gene, added by getModelFromHomology

612. fecosteryl oleate transport, ER membrane-lipid particle
   fecosteryl oleate [endoplasmic reticulum membrane] <-> fecosteryl oleate [lipid particle]
   Note: Modeling reaction required for intercellular transport, gene unknown

613. fecosteryl ester hydrolase (18:1), lipid particle, EC 3.1.1.13
   H2O + fecosteryl oleate -> fecosterol + H+ + oleate  (lipid particle)
   Genes: YALI0E00528g or YALI0E32035g
   Evidence: PMID 16835446
   Note: Reaction included due to orthology and bidirectional BLAST with S. cerevisiae gene, added by getModelFromHomology

614. lanosteryl palmitoleate transport, ER membrane-lipid particle
   lanosteryl palmitoleate [endoplasmic reticulum membrane] <-> lanosteryl palmitoleate [lipid particle]
   Note: Modeling reaction required for intercellular transport, gene unknown

615. lanosteryl ester hydrolase (16:1), lipid particle, EC 3.1.1.13
   H2O + lanosteryl palmitoleate -> H+ + palmitoleate + lanosterol  (lipid particle)
   Genes: YALI0E00528g or YALI0E32035g
   Evidence: PMID 16835446
   Note: Reaction included due to orthology and bidirectional BLAST with S. cerevisiae gene, added by getModelFromHomology

616. lanosteryl oleate transport, ER membrane-lipid particle
   lanosteryl oleate [endoplasmic reticulum membrane] <-> lanosteryl oleate [lipid particle]
   Note: Modeling reaction required for intercellular transport, gene unknown

617. lanosteryl ester hydrolase (18:1), lipid particle, EC 3.1.1.13
   H2O + lanosteryl oleate -> H+ + oleate + lanosterol  (lipid particle)
   Genes: YALI0E00528g or YALI0E32035g
   Evidence: PMID 16835446
   Note: Reaction included due to orthology and bidirectional BLAST with S. cerevisiae gene, added by getModelFromHomology

618. zymosteryl palmitoleate transport, ER membrane-lipid particle
   zymosteryl palmitoleate [endoplasmic reticulum membrane] <-> zymosteryl palmitoleate [lipid particle]
   Note: Modeling reaction required for intercellular transport, gene unknown

619. zymosteryl ester hydrolase (16:1), lipid particle, EC 3.1.1.13
   H2O + zymosteryl palmitoleate -> H+ + zymosterol + palmitoleate  (lipid particle)
   Genes: YALI0E00528g or YALI0E32035g
   Evidence: PMID 16835446
   Note: Reaction included due to orthology and bidirectional BLAST with S. cerevisiae gene, added by getModelFromHomology

620. zymosterol transport, ER membrane-lipid particle
   zymosterol [endoplasmic reticulum membrane] <-> zymosterol [lipid particle]
   Note: Modeling reaction required for intercellular transport, gene unknown

621. zymosteryl oleate transport, ER membrane-lipid particle
   zymosteryl oleate [endoplasmic reticulum membrane] <-> zymosteryl oleate [lipid particle]
   Note: Modeling reaction required for intercellular transport, gene unknown

622. zymosteryl ester hydrolase (18:1), lipid particle, EC 3.1.1.13
   H2O + zymosteryl oleate -> H+ + zymosterol + oleate  (lipid particle)
   Genes: YALI0E00528g or YALI0E32035g
   Evidence: PMID 16835446
   Note: Reaction included due to orthology and bidirectional BLAST with S. cerevisiae gene, added by getModelFromHomology

623. lignoceric acid transport, cell envelope-ER membrane
   lignoceric acid [cell envelope] <-> lignoceric acid [endoplasmic reticulum membrane]
   Note: Modeling reaction required for intercellular transport, gene unknown

624. lignoceric acid transport, ER membrane-lipid particle
   lignoceric acid [endoplasmic reticulum membrane] <-> lignoceric acid [lipid particle]
   Note: Modeling reaction required for intercellular transport, gene unknown

625. fatty-acid--CoA ligase (lignoceric acid), lipid particle
   coenzyme A + ATP + lignoceric acid <-> diphosphate + AMP + tetracosanoyl-CoA  (lipid particle)
   Genes: YALI0E16016g
   Evidence: PMID 22345606
   Note: Reaction included due to orthology and bidirectional BLAST with S. cerevisiae gene, added by getModelFromHomology

626. lignoceric acid transport, ER membrane-ER
   lignoceric acid [endoplasmic reticulum membrane] <-> lignoceric acid [endoplasmic reticulum]
   Note: Modeling reaction required for intercellular transport, gene unknown

627. cerotic acid transport, cell envelope-ER membrane
   cerotic acid [cell envelope] <-> cerotic acid [endoplasmic reticulum membrane]
   Note: Modeling reaction required for intercellular transport, gene unknown

628. cerotic acid transport, ER membrane-lipid particle
   cerotic acid [endoplasmic reticulum membrane] <-> cerotic acid [lipid particle]
   Note: Modeling reaction required for intercellular transport, gene unknown

629. fatty-acid--CoA ligase (cerotic acid), lipid particle
   coenzyme A + ATP + cerotic acid <-> diphosphate + AMP + hexacosanoyl-CoA  (lipid particle)
   Genes: YALI0E16016g
   Evidence: PMID 22345606
   Note: Reaction included due to orthology and bidirectional BLAST with S. cerevisiae gene, added by getModelFromHomology

630. cerotic acid transport, ER membrane-ER
   cerotic acid [endoplasmic reticulum membrane] <-> cerotic acid [endoplasmic reticulum]
   Note: Modeling reaction required for intercellular transport, gene unknown

631. zymosteryl palmitoleate transport, ER membrane-cell envelope
   zymosteryl palmitoleate [endoplasmic reticulum membrane] <-> zymosteryl palmitoleate [cell envelope]
   Note: Modeling reaction required for intercellular transport, gene unknown

632. zymosteryl ester hydrolase (16:1), cell envelope, EC 3.1.1.13
   H2O + zymosteryl palmitoleate -> H+ + zymosterol + palmitoleate  (cell envelope)
   Genes: YALI0E00528g or YALI0E32035g
   Evidence: PMID 15632184
   Note: Reaction included due to orthology and bidirectional BLAST with S. cerevisiae gene, added by getModelFromHomology

633. zymosterol transport
   zymosterol [cell envelope] <-> zymosterol [cytoplasm]
   Note: Modeling reaction required for intercellular transport, gene unknown

634. zymosterol transport, cytoplasm-ER membrane
   zymosterol [cytoplasm] <-> zymosterol [endoplasmic reticulum membrane]
   Note: Modeling reaction required for intercellular transport, gene unknown

635. zymosteryl oleate transport, ER membrane-cell envelope
   zymosteryl oleate [endoplasmic reticulum membrane] <-> zymosteryl oleate [cell envelope]
   Note: Modeling reaction required for intercellular transport, gene unknown

636. zymosteryl ester hydrolase (18:1), cell envelope, EC 3.1.1.13
   H2O + zymosteryl oleate -> H+ + zymosterol + oleate  (cell envelope)
   Genes: YALI0E00528g or YALI0E32035g
   Evidence: PMID 15632184
   Note: Reaction included due to orthology and bidirectional BLAST with S. cerevisiae gene, added by getModelFromHomology

637. phosphate transport, ER-ER membrane
   phosphate [endoplasmic reticulum] -> phosphate [endoplasmic reticulum membrane]
   Note: Modeling reaction required for intercellular transport, gene unknown

638. H+ transport, mitochondrion-mitochondrial membrane
   H+ [mitochondrion] <-> H+ [mitochondrial membrane]
   Note: Modeling reaction required for intercellular transport, gene unknown

639. CMP transport, mitochondrion-mitochondrial membrane
   CMP [mitochondrion] <-> CMP [mitochondrial membrane]
   Note: Modeling reaction required for intercellular transport, gene unknown

640. phosphate transport, mitochondrion-mitochondrial membrane
   phosphate [mitochondrion] <-> phosphate [mitochondrial membrane]
   Note: Modeling reaction required for intercellular transport, gene unknown

641. diphosphate transport, mitochondrion-mitochondrial membrane
   diphosphate [mitochondrion] <-> diphosphate [mitochondrial membrane]
   Note: Modeling reaction required for intercellular transport, gene unknown

642. phosphatidyl-L-serine transport, ER membrane-cytoplasm
   phosphatidyl-L-serine [endoplasmic reticulum membrane] <-> phosphatidyl-L-serine [cytoplasm]
   Note: Modeling reaction required for intercellular transport, gene unknown

643. phosphatidylcholine transport, ER membrane-cytoplasm
   phosphatidylcholine [endoplasmic reticulum membrane] <-> phosphatidylcholine [cytoplasm]
   Note: Modeling reaction required for intercellular transport, gene unknown

644. phosphatidylethanolamine transport, ER membrane-cytoplasm
   phosphatidylethanolamine [endoplasmic reticulum membrane] <-> phosphatidylethanolamine [cytoplasm]
   Note: Modeling reaction required for intercellular transport, gene unknown

645. triglyceride transport, ER membrane-cytoplasm
   triglyceride [endoplasmic reticulum membrane] <-> triglyceride [cytoplasm]
   Note: Modeling reaction required for intercellular transport, gene unknown

646. lysoPI acyltransferase, ER membrane, EC 2.3.-.-
   acyl-CoA + sn-2-acyl-1-lysophosphatidylinositol <-> coenzyme A + 1-phosphatidyl-1D-myo-inositol  (endoplasmic reticulum membrane)
   Genes: YALI0F02937g
   Evidence: PMID 22345606
   Note: Reaction included due to bidirectional BLAST with S. cerevisiae gene, collapsed lipid metabolism

647. lysoPC acyltransferase, mitochondrial membrane
   1-acylglycerophosphocholine + acyl-CoA -> coenzyme A + phosphatidylcholine  (mitochondrial membrane)
   Note: Collapsed lipid metabolism

648. PI 3,5-P2 phosphatase, EC 3.1.3.-
   H2O + 1-phosphatidyl-1D-myo-inositol 3,5-bisphosphate -> phosphate + 1-phosphatidyl-1D-myo-inositol 3-phosphate  (vacuolar membrane)
   Genes: YALI0E33099g and YALI0B22682g
   Evidence: PMID 22345606
   Note: Reaction included due to bidirectional BLAST with S. cerevisiae gene, collapsed lipid metabolism

649. lysoPA phosphatase, cytoplasm
   H2O + 1-acyl-sn-glycerol 3-phosphate -> phosphate + 1-monoglyceride  (cytoplasm)
   Genes: YALI0F26785g
   Evidence: PMID 22345606
   Note: Reaction included due to bidirectional BLAST with S. cerevisiae gene, collapsed lipid metabolism

650. lysoPA phosphatase, Golgi membrane, EC 3.1.3.-, 3.1.3.4
   H2O + 1-acyl-sn-glycerol 3-phosphate -> phosphate + 1-monoglyceride  (Golgi membrane)
   Genes: YALI0B14531g
   Evidence: PMID 22345606
   Note: Reaction included due to bidirectional BLAST with S. cerevisiae gene, collapsed lipid metabolism

651. PA kinase, vacuolar membrane
   ATP + phosphatidate <-> ADP + 1,2-diacylglycerol 3-diphosphate  (vacuolar membrane)
   Note: Collapsed lipid metabolism

652. fatty-acid--CoA ligase (octadecadienoate), ER membrane
   coenzyme A + ATP + linoleate <-> AMP + diphosphate + linoleoyl-CoA  (endoplasmic reticulum membrane)
   Genes: YALI0D17864g
   Note: Manual curation from iYali4

653. fatty-acid--CoA ligase (octadecadienoate), lipid particle
   coenzyme A + ATP + linoleate <-> diphosphate + AMP + linoleoyl-CoA  (lipid particle)
   Genes: YALI0D17864g
   Note: Manual curation from iYali4

654. fatty-acid--CoA ligase (octadecadienoate), peroxisome, EC 6.2.1.3
   ATP + coenzyme A + linoleate <-> AMP + diphosphate + linoleoyl-CoA  (peroxisome)
   Genes: YALI0E16016g
   Note: Manual curation from iYali4

655. Propionate Extracellular Transporter
   Propionate [extracellular] -> Propionate [cytoplasm]
   Genes: MFS1

656. Propionate CoA-transferase
   Propionate <-> Propionyl-CoA  (cytoplasm)

657. propanoyl-CoA: electron-transfer flavoprotein 2,3-oxidoreductase
   Propionyl-CoA + oxygen <-> hydrogen peroxide + Propenoyl-CoA  (cytoplasm)
   Genes: P06149.3

658. 3-hydroxypropionyl-CoA hydrolyase
   Propenoyl-CoA <-> 3-hydroxypropionyl-CoA + H2O  (cytoplasm)

659. 3-hydroxypropionate:CoA ligase (AMP-forming)
   3-hydroxypropionyl-CoA + diphosphate + AMP <-> coenzyme A + ATP + 3-Hydroxypropanoate  (cytoplasm)

660. 3-hydroxypropanoate:NAD+ oxidoreductase
   3-Hydroxypropanoate + NAD <-> NADH + H+ + 3-oxopropanoate  (cytoplasm)

661. 3-Oxopropanoate:NAD+ oxidoreductase (decarboxylating, CoA-acetylating)
   3-oxopropanoate + NAD + coenzyme A <-> NADH + H+ + acetyl-CoA + carbon dioxide  (cytoplasm)

662. acetyl-CoA transport
   acetyl-CoA [cytoplasm] <-> acetyl-CoA [nucleus]
   Note: Modeling reaction required for intercellular transport, gene unknown

663. Propionyl-CoA transporter [c] - [m]
   Propionyl-CoA [cytoplasm] <-> propionyl-CoA [mitochondrion]

664. Propionyl-CoA carboxylase
   propionyl-CoA + ATP <-> ADP + (S)-Methylmalonyl-CoA  (mitochondrion)

665. Methylmalonyl-CoA epimerase
   (S)-Methylmalonyl-CoA <-> (R)-Methylmalonyl-CoA  (mitochondrion)

666. (R)-Methylmalonyl-CoA CoA-carbonylmutase
   (R)-Methylmalonyl-CoA <-> succinyl-CoA  (mitochondrion)

667. DGPP phosphatase, EC 3.1.3.-, 3.1.3.4
   H2O + 1,2-diacylglycerol 3-diphosphate -> H+ + phosphate + phosphatidate  (Golgi membrane)
   Genes: YALI0B14531g
   Evidence: PMID 22345606
   Note: Reaction included due to bidirectional BLAST with S. cerevisiae gene, collapsed lipid metabolism

668. PA kinase, Golgi membrane
   ATP + phosphatidate <-> ADP + 1,2-diacylglycerol 3-diphosphate  (Golgi membrane)
   Note: Collapsed lipid metabolism